Path2Models BMID000000141804: Biosynthesis of ansamycins
Organism: Sulfurimonas autotrophica (strain ATCC BAA-671 / DSM 16294 / JCM 11897 / OK10)
1 reaction and 3 genes.
The model assigns no subsystems; reactions are grouped by the KEGG pathway of their KEGG reaction, so a group may be only a fragment of its pathway. Arrows are two-way because the pipeline did not curate directions.

1. sedoheptulose-7-phosphate:D-glyceraldehyde-3-phosphate glycolaldehydetransferase (MNXR60191_i), EC 2.2.1.-, 2.2.1.1
   sedoheptulose 7-phosphate(2-) + 1-deoxy-1-imino-D-erythrose 4-phosphate <-> 3-amino-3-deoxy-D-fructose 6-phosphate + D-ribose 5-phosphate  (intracellular)
   Genes: Saut_0303 or Saut_1502 or Saut_1503
   KEGG R06590

Genes: Saut_0303, Saut_1502, Saut_1503